Cardiolipin Biosynthesis CL(14:0/i-17:0/25:0/25:0) (SMP0203893)

Organism: Homo sapiens
Category: Metabolite Pathway / Metabolic

Description
Cardiolipin (CL) is an important component of the inner mitochondrial membrane where it constitutes about 20% of the total lipid composition. It is essential for the optimal function of numerous enzymes that are involved in mitochondrial energy metabolism (Wikipedia). Cardiolipin biosynthesis occurs mainly in the mitochondria, but there also exists an alternative synthesis route for CDP-diacylglycerol that takes place in the endoplasmic reticulum. This second route may supplement this pathway. All membrane-localized enzymes are coloured dark green in the image. First, dihydroxyacetone phosphate (or glycerone phosphate) from glycolysis is used by the cytosolic enzyme glycerol-3-phosphate dehydrogenase [NAD(+)] to synthesize sn-glycerol 3-phosphate. Second, the mitochondrial outer membrane enzyme glycerol-3-phosphate acyltransferase esterifies an acyl-group to the sn-1 position of sn-glycerol 3-phosphate to form 1-acyl-sn-glycerol 3-phosphate (lysophosphatidic acid or LPA). Third, the enzyme 1-acyl-sn-glycerol-3-phosphate acyltransferase converts LPA into phosphatidic acid (PA or 1,2-diacyl-sn-glycerol 3-phosphate) by esterifying an acyl-group to the sn-2 position of the glycerol backbone. PA is then transferred to the inner mitochondrial membrane to continue cardiolipin synthesis. Fourth, magnesium-dependent phosphatidate cytidylyltransferase catalyzes the conversion of PA into CDP-diacylglycerol. Fifth, CDP-diacylglycerol--glycerol-3-phosphate 3-phosphatidyltransferase synthesizes phosphatidylglycerophosphate (PGP). Sixth, phosphatidylglycerophosphatase and protein-tyrosine phosphatase dephosphorylates PGP to form phosphatidylglycerol (PG). Last, cardiolipin synthase catalyzes the synthesis of cardiolipin by transferring a phosphatidyl group from a second CDP-diacylglycerol to PG. It requires a divalent metal cation cofactor.

Reactions among these elements
1. Dihydroxyacetone phosphate + NADH => Glycerol 3-phosphate + NAD; enzyme: Glycerol-3-phosphate dehydrogenase [NAD(+)], cytoplasmic (GPD1)
2. Tetradecanoyl-CoA  + Glycerol 3-phosphate => Coenzyme A + LysoPA(14:0/0:0); enzyme: Glycerol-3-phosphate acyltransferase (GPAM), glycerol-3-phosphate acyltransferase

Proteins
Glycerol-3-phosphate dehydrogenase [NAD(+)], cytoplasmic (GPD1, P21695); 1-Acyl-sn-glycerol-3-phosphate acyltransferase epsilon (AGPAT5, Q9NUQ2); Phosphatidate cytidylyltransferase 2 (CDS2, O95674); CDP-diacylglycerol--glycerol-3-phosphate 3-phosphatidyltransferase, mitochondrial (PGS1, Q32NB8); Phosphatidylglycerophosphatase and protein-tyrosine phosphatase 1 (PTPMT1, Q8WUK0); Cardiolipin synthase (CRLS1, Q9UJA2); Glycerol-3-phosphate acyltransferase

Genes in the diagram
GPAM

Metabolites
CDP-DG(25:0/25:0); Coenzyme A; Cytidine monophosphate; Cytidine triphosphate; Dihydroxyacetone phosphate; Glycerol 3-phosphate; Hydrogen Ion; Isoheptadecanoyl-CoA; LysoPA(14:0/0:0); NAD; NADH; PA(14:0/i-17:0); PG(16:0/16:0); Phosphate; Pyrophosphate; Tetradecanoyl-CoA ; Water

References
PMID 16678169, PMID 21173190, PMID 22409430, PMID 16460752, PMID 24549054, PMID 7772607, PMID 14702039, PMID 17974005